Selenocompound metabolism in Rahnella aquatilis HX2
Subsystem of Path2Models BMID000000141968, a genome-scale metabolic model of Rahnella aquatilis HX2. It holds 13 reactions and 16 genes.
The model assigns no subsystems; reactions are grouped by the KEGG pathway of their KEGG reaction, so a group may be only a fragment of its pathway. Arrows are two-way because the pipeline did not curate directions.

1. Hydrogen selenide:NADP+ oxidoreductase (MNXR15372_i), EC 1.8.1.2, 1.8.1.9
   2 H(+) + 3 H2O + 3 NADP(+) + hydrogen selenide ⇌ 5 H(+) + selenous acid + 3 NADPH  (intracellular)
   Genes: Q7S_06990
   KEGG R03596

2. selenite:reduced acceptor oxidoreductase (MNXR57135_i), EC 1.97.1.9
   selenic acid + AH2 ⇌ selenous acid + H2O + an oxidized electron acceptor  (intracellular)
   Genes: Q7S_07025
   KEGG R07229

3. L-selenocysteine selenide-lyase (L-alanine-forming) (MNXR57189_i), EC 4.4.1.16
   H(+) + L-alanine zwitterion + an oxidized electron acceptor + hydrogen selenide ⇌ AH2 + L-selenocysteine zwitterion  (intracellular)
   Genes: Q7S_13925
   KEGG R03599

4. O-phosphorylhomoserine:selenocysteine Se-(3-amino-3-carboxypropyl)transferase (MNXR15849_i), EC 2.5.1.-, 2.5.1.48
   H(+) + O-phosphonato-L-homoserine(2-) + L-selenocysteine zwitterion ⇌ H(+) + L-selenocystathionine + phosphate  (intracellular)
   Genes: Q7S_21870
   KEGG R04944

5. O4-succinyl-L-homoserine:L-selenocysteine Se-(3-amino-3-carboxypropyl)transferase (MNXR11613_i), EC 2.5.1.48
   H(+) + L-selenocystathionine + succinate(2-) ⇌ L-selenocysteine zwitterion + O-succinyl-L-homoserinate(1-)  (intracellular)
   Genes: Q7S_21870
   KEGG R04946

6. Selenocystathionine L-homocysteine-lyase (deaminating) (MNXR15847_i), EC 4.4.1.8
   2 H(+) + NH4(+) + pyruvate + selenohomocysteine ⇌ 2 H(+) + L-selenocystathionine + H2O  (intracellular)
   Genes: Q7S_02955 or Q7S_08295 or Q7S_11065
   KEGG R04941

7. ATP:selenate adenylyltransferase (MNXR55908_i), EC 2.7.7.4
   2 H(+) + selenic acid + ATP ⇌ 2 H(+) + diphosphate(3-) + adenosine 5'-phosphoselenate  (intracellular)
   Genes: Q7S_03110 or Q7S_03115
   KEGG R04929

8. Selenomethionine:tRNAMet ligase (AMP-forming) (MNXR59708_i), EC 6.1.1.10
   diphosphate(3-) + AMP + Sem-tRNA(Met) ⇌ L-selenomethionine + ATP + tRNA(Met)  (intracellular)
   Genes: Q7S_08490
   KEGG R04773

9. Selenomethionine methanethiol-lyase (deaminating) (MNXR59707_i), EC 4.4.1.1, 4.4.1.11
   NH4(+) + 2-oxobutanoate + methylselenol ⇌ L-selenomethionine + H2O  (intracellular)
   Genes: Q7S_01065
   KEGG R04770

10. 5-methyltetrahydropteroyltri-L-glutamate:L-selenohomocysteine Se-methyltransferase (MNXR61122_i), EC 2.1.1.13, 2.1.1.14
   5 H(+) + L-selenomethionine + tetrahydropteroyltri-L-glutamate(4-) ⇌ 5 H(+) + selenohomocysteine + 5-methyltetrahydropteroyltri-L-glutamate(4-)  (intracellular)
   Genes: Q7S_17075 or Q7S_20890 or Q7S_21220 or Q7S_23641
   KEGG R09365

11. Se-methyl-L-selenocysteine methaneselenol-lyase (deaminating; pyruvate-forming) (MNXR61123_i), EC 4.4.1.16
   H2O + Se-methyl-L-selenocysteine zwitterion ⇌ NH4(+) + pyruvate + methylselenol  (intracellular)
   Genes: Q7S_13925
   KEGG R09366

12. methaneselenol:NADP+ oxidoreductase (MNXR61128_i), EC 1.8.1.9
   2 H2O + 2 NADP(+) + methylselenol ⇌ 2 H(+) + Methylselenic acid + 2 NADPH  (intracellular)
   Genes: Q7S_06990
   KEGG R09372

13. selenophosphate:L-seryl-tRNASec selenium transferase (MNXR55909_i), EC 2.9.1.1
   H(+) + phosphate + L-selenocysteinyl-tRNA(Sec) ⇌ selenophosphate + L-seryl-tRNA(Sec)  (intracellular)
   Genes: Q7S_20275
   KEGG R08219

Genes: Q7S_06990, Q7S_01065, Q7S_08490, Q7S_07025, Q7S_21870, Q7S_13925, Q7S_03110, Q7S_03115, Q7S_20275, Q7S_02955, Q7S_08295, Q7S_11065, Q7S_17075, Q7S_20890, Q7S_21220, Q7S_23641